Heme synthesis in Mycobacterium abscessus 4S 0726 RA
Subsystem of AGORA2 Mycobacterium abscessus 4S 0726 RA, a genome-scale metabolic model of Mycobacterium abscessus 4S 0726 RA, version 2.01. It holds 10 reactions and 9 genes.
Reactions are grouped by the subsystem they have in other AGORA2 strains.

reaction | equation | compartment | EC | gene rule | PMID
G1SAT: glutamate-1-semialdehyde aminotransferase | L-Glutamate 1-semialdehyde <=> 5-Amino-4-oxopentanoate | cytoplasm | 5.4.3.8 | HJ85_RS05150 | -
PPBNGS: Porphobilinogen Synthase | 2 5-Amino-4-oxopentanoate => 2 H2O + H+ + Porphobilinogen | cytoplasm | 4.2.1.24 | HJ85_RS05095 | -
HMBS: Hydroxymethylbilane Synthase | H2O + 4 Porphobilinogen => Hydroxymethylbilane + 4 Ammonium | cytoplasm | 2.5.1.61, 4.3.1.8 | HJ85_RS05085 | -
UPP3S: Uroporphyrinogen-Iii Synthase | Hydroxymethylbilane => H2O + Uroporphyrinogen III | cytoplasm | 4.2.1.75 | HJ85_RS05090 | -
UPPDC1: Uroporphyrinogen Decarboxylase (Uroporphyrinogen Iii) | 4 H+ + Uroporphyrinogen III => 4 CO2 + Coproporphyrinogen III | cytoplasm | 4.1.1.37 | HJ85_RS10350 | -
CPPPGO: Coproporphyrinogen Oxidase (O2 Required) | Coproporphyrinogen III + 2 H+ + O2 => 2 CO2 + 2 H2O + Protoporphyrinogen IX | cytoplasm | 1.3.3.3 | HJ85_RS15805 | -
PPPH: protoporphyrin hydrolase | 3 O2 + 2 Protoporphyrinogen IX => 6 H2O + 2 Protoporphyrin | cytoplasm | 1.3.3.4 | HJ85_RS10355 | -
FCLTc: Ferrochelatase, Cytosol | Fe2+ + Protoporphyrin => 2 H+ + Protoheme | cytoplasm | - | HJ85_RS11585 | -
HEMEOS: Heme O synthase | Farnesyl diphosphate + H2O + Protoheme => Heme O + Diphosphate | cytoplasm | 2.5.1.- | HJ85_RS11400 | -
UPPDC2b: uroporphyrinogen decarboxylase (uroporphyrinogen I) | UroporphyrinogenI + 4 H+ => 4 CO2 + Coproporphyrinogen I | cytoplasm | 4.1.1.37 | HJ85_RS10350 | -

Genes: HJ85_RS15805, HJ85_RS11585, HJ85_RS05150, HJ85_RS11400, HJ85_RS05085, HJ85_RS05095, HJ85_RS10355, HJ85_RS05090, HJ85_RS10350